One subsystem of KBase model GCF_000157355.2, a genome-scale metabolic model of Enterococcus casseliflavus EC20: 4 reactions and 4 genes.
The model file names no subsystems; reactions are grouped by the subsystem or pathway that their identifiers have in BiGG, VMH, KEGG or MetaCyc, so a group may be only a fragment of its pathway.

1. D-erythrose 4-phosphate:NAD+ oxidoreductase, EC 1.2.1.72
   H2O + NAD + D-Erythrose4-phosphate => NADH + 2 H+ + 4-Phosphoerythronate  (cytosol)
   Genes: ECBG_RS11955 and ECBG_RS08295

2. O-Phospho-4-hydroxy-L-threonine phospho-lyase (adding water), EC 4.2.3.1
   H2O + 4-(Phosphonooxy)-threonine => Phosphate + 4-Hydroxy-L-threonine  (cytosol)
   Genes: ECBG_RS06565

3. O-Phospho-4-hydroxy-L-threonine:2-oxoglutarate aminotransferase, EC 2.6.1.52
   2-Oxoglutarate + 4-(Phosphonooxy)-threonine <=> L-Glutamate + 2-Oxo-3-hydroxy-4-phosphobutanoate  (cytosol)
   Genes: ECBG_RS13085

4. Pyridoxal 5-phosphate synthase
   L-Glutamine + Glyceraldehyde3-phosphate + D-Ribulose5-phosphate => 3 H2O + Phosphate + Pyridoxal phosphate + L-Glutamate + H+  (cytosol)

Genes: ECBG_RS11955, ECBG_RS08295, ECBG_RS06565, ECBG_RS13085

Subsystem: Vitamin B6 metabolism